Glycine and Serine Metabolism in an organism or community that the file does not name
Subsystem of SRR9222324.asm1 (Gibbons-Lab/2021_microbiome_course_data), a genome-scale metabolic model of an organism or community that the file does not name. It holds 9 reactions and 8 genes.
The model file names no subsystems; reactions are grouped by the subsystem or pathway that their identifiers have in BiGG, VMH, KEGG or MetaCyc, so a group may be only a fragment of its pathway.

1. Glycerate kinase, EC 2.7.1.165, 2.7.1.31
   ATP + (R)-Glycerate -> D-Glycerate 2-phosphate + ADP + H+  (cytosol)
   Rhea 27377, 27378; KEGG R08572; MetaNetX MNXR100329

2. Homoserine dehydrogenase  NADH   irreversible, EC 1.1.1.3
   L-Aspartate 4-semialdehyde + H+ + NADH -> L-Homoserine + NAD+  (cytosol)
   Genes: k141_37_57
   Rhea 15757, 15758; KEGG R01773; MetaNetX MNXR100735

3. Phosphoglycerate dehydrogenase, EC 1.1.1.95
   3-Phospho-D-glycerate + NAD+ -> 3-Phosphohydroxypyruvate + H+ + NADH  (cytosol)
   Genes: k141_33_5 or k141_40_33
   Rhea 12641, 12642; KEGG R01513; MetaNetX MNXR102527

4. Phosphoserine transaminase, EC 2.6.1.52
   3-Phosphohydroxypyruvate + L-Glutamate -> 2-Oxoglutarate + O-Phospho-L-serine  (cytosol)
   Genes: k141_33_6
   Rhea 14329, 14330; KEGG R04173; MetaNetX MNXR103225

5. Phosphoserine phosphatase (L-serine), EC 3.1.3.3
   H2O + O-Phospho-L-serine -> Phosphate + L-Serine  (cytosol)
   Genes: k141_13_51
   Rhea 21208, 21209; KEGG R00582; MetaNetX MNXR103260

6. Glycine hydroxymethyltransferase, reversible, EC 2.1.2.1
   L-Serine + 5,6,7,8-Tetrahydrofolate <-> Glycine + H2O + 5,10-Methylenetetrahydrofolate  (cytosol)
   Genes: k141_16_39
   Rhea 15481, 15482; KEGG R00945; MetaNetX MNXR100142

7. L-serine deaminase, EC 4.3.1.15, 4.3.1.17, 4.3.1.19
   L-Serine -> Ammonium + Pyruvate  (cytosol)
   Genes: k141_39_208
   Rhea 19169, 19170; KEGG R00220, R00223; MetaNetX MNXR104339

8. Sarcosine oxidase, EC 1.5.3.1
   H2O + O2 + Sarcosine -> Formaldehyde + Glycine + Hydrogen peroxide  (cytosol)
   Rhea 13313, 13314; KEGG R00610; MetaNetX MNXR104272

9. L-threonine dehydrogenase, EC 1.1.1.103
   NAD+ + L-Threonine -> L-2-Amino-3-oxobutanoate + H+ + NADH  (cytosol)
   Genes: k141_16_138
   Rhea 13161, 13162; KEGG R01465; MetaNetX MNXR103402